Transport, periplasmatic in Acinetobacter baumannii AB 909 02 7 (part 2 of 2)
Subsystem of AGORA2 Acinetobacter baumannii AB 909 02 7, a genome-scale metabolic model of Acinetobacter baumannii AB 909 02 7, version 2.01. It holds 303 reactions.

149. Glycyl-L-tyrosine transport via ABC system, periplasmatic
   ATP [cytosol] + Glycyl-L-tyrosine [periplasm] + H2O [cytosol] → ADP [cytosol] + Glycyl-L-tyrosine [cytosol] + H+ [cytosol] + phosphate [cytosol]

150. Glycine diffusion extracellular to periplasm
   Glycine [extracellular space] ⇌ Glycine [periplasm]

151. Glycine Reversible Transport via Proton Symport, periplasmatic
   Glycine [periplasm] + H+ [periplasm] ⇌ Glycine [cytosol] + H+ [cytosol]

152. Water diffusion extracellular to periplasm
   H2O [extracellular space] ⇌ H2O [periplasm]

153. H2O Transport via Diffusion, periplasmatic
   H2O [periplasm] ⇌ H2O [cytosol]

154. Malonate diffusion extracellular to periplasm
   Malonate [extracellular space] ⇌ Malonate [periplasm]

155. Transport of malonate [extraorganism-cytosol](secondary symport), periplasmatic
   Malonate [periplasm] + Sodium [periplasm] ⇌ Malonate [cytosol] + Sodium [cytosol]

156. Hexadecanoate (n-C16:0) diffusion extracellular to periplasm
   Hexadecanoate (n-C16:0) [extracellular space] ⇌ Hexadecanoate (n-C16:0) [periplasm]

157. Hexadecanoate transport via proton symport, periplasmatic
   H+ [periplasm] + Hexadecanoate (n-C16:0) [periplasm] → H+ [cytosol] + Hexadecanoate (n-C16:0) [cytosol]

158. hexanesulfonate diffusion extracellular to periplasm
   hexanesulfonate [extracellular space] ⇌ hexanesulfonate [periplasm]

159. hexanesulfonate transport via ABC system, periplasmatic
   ATP [cytosol] + H2O [cytosol] + hexanesulfonate [periplasm] → ADP [cytosol] + H+ [cytosol] + hexanesulfonate [cytosol] + phosphate [cytosol]

160. Mercury (Hg+2) ABC transporter, periplasmatic
   ATP [cytosol] + H2O [cytosol] + Hg2+ [cytosol] → ADP [cytosol] + H+ [cytosol] + Hg2+ [periplasm] + phosphate [cytosol]

161. Hg2+ diffusion extracellular to periplasm
   Hg2+ [extracellular space] ⇌ Hg2+ [periplasm]

162. L-histidine diffusion extracellular to periplasm
   L-histidine [extracellular space] ⇌ L-histidine [periplasm]

163. Transport of L-Histidine by Y+ Transporter, periplasmatic
   L-histidine [cytosol] ⇌ L-histidine [periplasm]

164. L-histidine transport via ABC system, periplasmatic, EC 3.6.3.21
   ATP [cytosol] + H2O [cytosol] + L-histidine [periplasm] → ADP [cytosol] + H+ [cytosol] + L-histidine [cytosol] + phosphate [cytosol]

165. L histidine transport in via proton symport, periplasmatic
   H+ [periplasm] + L-histidine [periplasm] → H+ [cytosol] + L-histidine [cytosol]

166. Hypoxanthine diffusion extracellular to periplasm
   Hypoxanthine [extracellular space] ⇌ Hypoxanthine [periplasm]

167. Hypoxanthine Transport, periplasmatic
   Hypoxanthine [periplasm] ⇌ Hypoxanthine [cytosol]

168. proton diffusion extracellular to periplasm
   H+ [extracellular space] ⇌ H+ [periplasm]

169. L-isoleucine diffusion extracellular to periplasm
   L-isoleucine [extracellular space] ⇌ L-isoleucine [periplasm]

170. L-isoleucine reversible transport via proton symport, periplasmatic
   H+ [periplasm] + L-isoleucine [periplasm] ⇌ H+ [cytosol] + L-isoleucine [cytosol]

171. Isethionic acid diffusion extracellular to periplasm
   Isethionic acid [extracellular space] ⇌ Isethionic acid [periplasm]

172. isethionate transport via ABC system, periplasmatic
   ATP [cytosol] + H2O [cytosol] + Isethionic acid [periplasm] → ADP [cytosol] + H+ [cytosol] + Isethionic acid [cytosol] + phosphate [cytosol]

173. D-lactate diffusion extracellular to periplasm
   D-lactate [extracellular space] ⇌ D-lactate [periplasm]

174. D-Lactate Transport via Proton Symport, periplasmatic
   H+ [periplasm] + D-lactate [periplasm] ⇌ H+ [cytosol] + D-lactate [cytosol]

175. L-lactate diffusion extracellular to periplasm
   L-lactate [extracellular space] ⇌ L-lactate [periplasm]

176. L-Lactate Reversible Transport via Proton Symport, periplasmatic
   H+ [periplasm] + L-lactate [periplasm] ⇌ H+ [cytosol] + L-lactate [cytosol]

177. L-cysteate(1-) diffusion extracellular to periplasm
   L-cysteate(1-) [extracellular space] ⇌ L-cysteate(1-) [periplasm]

178. L-cysteate transport via ABC system, periplasmatic
   L-cysteate(1-) [periplasm] + ATP [cytosol] + H2O [cytosol] → L-cysteate(1-) [cytosol] + ADP [cytosol] + H+ [cytosol] + phosphate [cytosol]

179. L-leucine diffusion extracellular to periplasm
   L-leucine [extracellular space] ⇌ L-leucine [periplasm]

180. L-leucine reversible transport via proton symport, periplasmatic
   H+ [periplasm] + L-leucine [periplasm] ⇌ H+ [cytosol] + L-leucine [cytosol]

181. L-lysine diffusion extracellular to periplasm
   L-lysine [extracellular space] ⇌ L-lysine [periplasm]

182. L-lysine transport out via proton antiport (cytoplasm to extracellular), periplasmatic
   H+ [periplasm] + L-lysine [cytosol] → H+ [cytosol] + L-lysine [periplasm]

183. Maltose diffusion extracellular to periplasm
   Maltose [extracellular space] ⇌ Maltose [periplasm]

184. maltose transport via PEP:Pyr PTS, periplasmatic
   Maltose [periplasm] + Phosphoenolpyruvate [cytosol] → Maltose 6-phosphate [cytosol] + Pyruvate [cytosol]

185. (S)-malate(2-) diffusion extracellular to periplasm
   L-malate [extracellular space] ⇌ L-malate [periplasm]

186. Malate transport via proton symport (2 H), periplasmatic
   2 H+ [periplasm] + L-malate [periplasm] → 2 H+ [cytosol] + L-malate [cytosol]

187. L-malate reversible transport via proton symport, periplasmatic
   H+ [periplasm] + L-malate [periplasm] ⇌ H+ [cytosol] + L-malate [cytosol]

188. D-Mannose diffusion extracellular to periplasm
   D-Mannose [extracellular space] ⇌ D-Mannose [periplasm]

189. D-mannose transport via PEP:Pyr PTS, periplasmatic
   D-Mannose [periplasm] + Phosphoenolpyruvate [cytosol] → D-Mannose 6-phosphate [cytosol] + Pyruvate [cytosol]

190. methanol diffusion extracellular to periplasm
   methanol [extracellular space] ⇌ methanol [periplasm]

191. Methanol Diffusion, periplasmatic
   methanol [periplasm] ⇌ methanol [cytosol]

192. L-methionyl-L-alanine diffusion extracellular to periplasm
   L-methionyl-L-alanine [extracellular space] ⇌ L-methionyl-L-alanine [periplasm]

193. L-methionyl-L-alanine transport via ABC system, periplasmatic
   ATP [cytosol] + H2O [cytosol] + L-methionyl-L-alanine [periplasm] → ADP [cytosol] + H+ [cytosol] + L-methionyl-L-alanine [cytosol] + phosphate [cytosol]

194. L-methionine-R-sulfoxide diffusion extracellular to periplasm
   L-methionine-R-sulfoxide [extracellular space] ⇌ L-methionine-R-sulfoxide [periplasm]

195. L-methionine R-oxide transport via ABC system, periplasmatic
   ATP [cytosol] + H2O [cytosol] + L-methionine-R-sulfoxide [periplasm] → ADP [cytosol] + H+ [cytosol] + L-methionine-R-sulfoxide [cytosol] + phosphate [cytosol]

196. L-Methionine Sulfoxide diffusion extracellular to periplasm
   L-Methionine Sulfoxide [extracellular space] ⇌ L-Methionine Sulfoxide [periplasm]

197. L-methionine S-oxide transport via ABC system, periplasmatic
   ATP [cytosol] + H2O [cytosol] + L-Methionine Sulfoxide [periplasm] → ADP [cytosol] + H+ [cytosol] + L-Methionine Sulfoxide [cytosol] + phosphate [cytosol]

198. D-Methionine diffusion extracellular to periplasm
   D-Methionine [extracellular space] ⇌ D-Methionine [periplasm]

199. D-methionine transport via ABC system, periplasmatic
   ATP [cytosol] + H2O [cytosol] + D-Methionine [periplasm] → ADP [cytosol] + H+ [cytosol] + D-Methionine [cytosol] + phosphate [cytosol]

200. L-methionine diffusion extracellular to periplasm
   L-methionine [extracellular space] ⇌ L-methionine [periplasm]

201. L-methionine transport via ABC system, periplasmatic
   ATP [cytosol] + H2O [cytosol] + L-methionine [periplasm] → ADP [cytosol] + H+ [cytosol] + L-methionine [cytosol] + phosphate [cytosol]

202. magnesium diffusion extracellular to periplasm
   magnesium [extracellular space] ⇌ magnesium [periplasm]

203. magnesium transport via ABC system, periplasmatic
   ATP [cytosol] + H2O [cytosol] + magnesium [periplasm] → ADP [cytosol] + H+ [cytosol] + magnesium [cytosol] + phosphate [cytosol]

204. magnesium transport in/out via permease (no H+), periplasmatic
   magnesium [cytosol] ⇌ magnesium [periplasm]

205. Menaquinone Secretion/ Uptake (Menaquinone 8), periplasmatic
   Menaquinone 8 [cytosol] ⇌ Menaquinone 8 [periplasm]

206. Menaquinone 8 diffusion extracellular to periplasm
   Menaquinone 8 [extracellular space] ⇌ Menaquinone 8 [periplasm]

207. Mn2+ diffusion extracellular to periplasm
   Mn2+ [extracellular space] ⇌ Mn2+ [periplasm]

208. manganese transport in via proton symport, periplasmatic
   H+ [periplasm] + Mn2+ [periplasm] → H+ [cytosol] + Mn2+ [cytosol]

209. D-Mannitol diffusion extracellular to periplasm
   D-Mannitol [extracellular space] ⇌ D-Mannitol [periplasm]

210. mannitol transport via PEP:Pyr PTS, periplasmatic
   D-Mannitol [periplasm] + Phosphoenolpyruvate [cytosol] → D-Mannitol 1-phosphate [cytosol] + Pyruvate [cytosol]

211. 3-(n-Morpholino)Propanesulfonic Acid diffusion extracellular to periplasm
   3-(n-Morpholino)Propanesulfonic Acid [extracellular space] ⇌ 3-(n-Morpholino)Propanesulfonic Acid [periplasm]

212. MOPS transport via ABC system, periplasmatic
   ATP [cytosol] + H2O [cytosol] + 3-(n-Morpholino)Propanesulfonic Acid [periplasm] → ADP [cytosol] + H+ [cytosol] + 3-(n-Morpholino)Propanesulfonic Acid [cytosol] + phosphate [cytosol]

213. methanesulfonate diffusion extracellular to periplasm
   methanesulfonate [extracellular space] ⇌ methanesulfonate [periplasm]

214. methanesulfonate transport via ABC system (periplasm), periplasmatic
   ATP [cytosol] + H2O [cytosol] + methanesulfonate [periplasm] → ADP [cytosol] + H+ [cytosol] + methanesulfonate [cytosol] + phosphate [cytosol]

215. Sodium diffusion extracellular to periplasm
   Sodium [extracellular space] ⇌ Sodium [periplasm]

216. Nicotinate diffusion extracellular to periplasm
   Nicotinate [extracellular space] ⇌ Nicotinate [periplasm]

217. Uptake of Nicotinic Acid , periplasmatic
   Nicotinate [periplasm] → Nicotinate [cytosol]

218. Nitrosochloramphenicol diffusion extracellular to periplasm
   Nitrosochloramphenicol [extracellular space] ⇌ Nitrosochloramphenicol [periplasm]

219. Nitrosochloramphenicol transport, reversible, hypothetical reaction, periplasmatic
   Nitrosochloramphenicol [periplasm] ⇌ Nitrosochloramphenicol [cytosol]

220. Transport of Ammonium ion, periplasmatic
   Ammonium [periplasm] ⇌ Ammonium [cytosol]

221. Ammonium diffusion extracellular to periplasm
   Ammonium [extracellular space] ⇌ Ammonium [periplasm]

222. NMN diffusion extracellular to periplasm
   NMN [extracellular space] ⇌ NMN [periplasm]

223. NMN permease, periplasmatic
   NMN [periplasm] → NMN [cytosol]

224. Nitrite diffusion extracellular to periplasm
   Nitrite [extracellular space] ⇌ Nitrite [periplasm]

225. Nitrate diffusion extracellular to periplasm
   Nitrate [extracellular space] ⇌ Nitrate [periplasm]

226. nitrate transport via ABC system, periplasmatic, EC 3.6.3.26
   ATP [cytosol] + H2O [cytosol] + Nitrate [periplasm] → ADP [cytosol] + H+ [cytosol] + Nitrate [cytosol] + phosphate [cytosol]

227. nitrate transport in via proton symport, periplasmatic
   H+ [periplasm] + Nitrate [periplasm] → H+ [cytosol] + Nitrate [cytosol]

228. Nitrazepam, Benzalin, Neozepam diffusion extracellular to periplasm
   Nitrazepam, Benzalin, Neozepam [extracellular space] ⇌ Nitrazepam, Benzalin, Neozepam [periplasm]

229. Nitrazepam transport, reversible, hypothetical reaction, periplasmatic
   Nitrazepam, Benzalin, Neozepam [periplasm] ⇌ Nitrazepam, Benzalin, Neozepam [cytosol]

230. O2 transport in via diffusion, periplasmatic
   O2 [periplasm] → O2 [cytosol]

231. O2 diffusion extracellular to periplasm
   O2 [extracellular space] ⇌ O2 [periplasm]

232. octadecanoate (n-C18:0) diffusion extracellular to periplasm
   octadecanoate (n-C18:0) [extracellular space] ⇌ octadecanoate (n-C18:0) [periplasm]

233. Octadecanoate transport via proton symport, periplasmatic
   H+ [periplasm] + octadecanoate (n-C18:0) [periplasm] → H+ [cytosol] + octadecanoate (n-C18:0) [cytosol]

234. Oxalate secretion by diffusion, periplasmatic
   oxalate(2-) [cytosol] → oxalate(2-) [periplasm]

235. oxalate(2-) diffusion extracellular to periplasm
   oxalate(2-) [extracellular space] ⇌ oxalate(2-) [periplasm]

236. phenylacetate diffusion extracellular to periplasm
   phenylacetate [extracellular space] ⇌ phenylacetate [periplasm]

237. phenylacetate transport in via proton symporter, periplasmatic
   H+ [periplasm] + phenylacetate [periplasm] ⇌ H+ [cytosol] + phenylacetate [cytosol]

238. Lead diffusion extracellular to periplasm
   Lead [extracellular space] ⇌ Lead [periplasm]

239. Lead (Pb+2) ABC transporter, periplasmatic
   ATP [cytosol] + H2O [cytosol] + Lead [cytosol] → ADP [cytosol] + H+ [cytosol] + Lead [periplasm] + phosphate [cytosol]

240. Protoheme diffusion extracellular to periplasm
   Protoheme [extracellular space] ⇌ Protoheme [periplasm]

241. Heme transport via ABC system, periplasmatic
   ATP [cytosol] + H2O [cytosol] + Protoheme [periplasm] → ADP [cytosol] + H+ [cytosol] + Protoheme [cytosol] + phosphate [cytosol]

242. L-phenylalanine diffusion extracellular to periplasm
   L-phenylalanine [extracellular space] ⇌ L-phenylalanine [periplasm]

243. L-phenylalanine transport via proton symport, periplasmatic
   H+ [periplasm] + L-phenylalanine [periplasm] → H+ [cytosol] + L-phenylalanine [cytosol]

244. Transport of L-Phenylalanine  via Diffusion, periplasmatic
   L-phenylalanine [periplasm] ⇌ L-phenylalanine [cytosol]

245. keto-phenylpyruvate diffusion extracellular to periplasm
   keto-phenylpyruvate [extracellular space] ⇌ keto-phenylpyruvate [periplasm]

246. Phenylpyruvate transport in via proton symport reversible, periplasmatic
   H+ [periplasm] + keto-phenylpyruvate [periplasm] ⇌ H+ [cytosol] + keto-phenylpyruvate [cytosol]

247. Pimelate diffusion extracellular to periplasm
   Pimelate [extracellular space] ⇌ Pimelate [periplasm]

248. pimelate transport via diffusion, reversible, periplasmatic
   Pimelate [periplasm] ⇌ Pimelate [cytosol]

249. phosphate transport via ABC system, periplasmatic
   ATP [cytosol] + H2O [cytosol] + phosphate [periplasm] → ADP [cytosol] + H+ [cytosol] + 2 phosphate [cytosol]

250. PIt6b irreversible, periplasmatic
   H+ [periplasm] + phosphate [periplasm] → H+ [cytosol] + phosphate [cytosol]

251. PIt7ir, periplasmatic
   3 Sodium [periplasm] + phosphate [periplasm] → 3 Sodium [cytosol] + phosphate [cytosol]

252. hydrogenphosphate diffusion extracellular to periplasm
   phosphate [extracellular space] ⇌ phosphate [periplasm]

253. (R)-Pantothenate diffusion extracellular to periplasm
   (R)-Pantothenate [extracellular space] ⇌ (R)-Pantothenate [periplasm]

254. Pantothenate sodium symporter, periplasmatic
   Sodium [periplasm] + (R)-Pantothenate [periplasm] → Sodium [cytosol] + (R)-Pantothenate [cytosol]

255. Diphosphate export via proton symport, periplasmatic
   H+ [cytosol] + Diphosphate [cytosol] → H+ [periplasm] + Diphosphate [periplasm]

256. Diphosphate diffusion extracellular to periplasm
   Diphosphate [extracellular space] ⇌ Diphosphate [periplasm]

257. L-proline diffusion extracellular to periplasm
   L-proline [extracellular space] ⇌ L-proline [periplasm]

258. Transport of Proline via Pat4, periplasmatic
   L-proline [periplasm] ⇌ L-proline [cytosol]

259. L-proline transport via ABC system, periplasmatic
   ATP [cytosol] + H2O [cytosol] + L-proline [periplasm] → ADP [cytosol] + H+ [cytosol] + phosphate [cytosol] + L-proline [cytosol]

260. L proline transport in via proton symport, periplasmatic
   H+ [periplasm] + L-proline [periplasm] → H+ [cytosol] + L-proline [cytosol]

261. Na+/Proline-L Symporter, periplasmatic
   Sodium [periplasm] + L-proline [periplasm] → Sodium [cytosol] + L-proline [cytosol]

262. Riboflavin diffusion extracellular to periplasm
   Riboflavin [extracellular space] ⇌ Riboflavin [periplasm]

263. riboflavin transport in via proton symport reversible, periplasmatic
   H+ [periplasm] + Riboflavin [periplasm] ⇌ H+ [cytosol] + Riboflavin [cytosol]

264. Salicin diffusion extracellular to periplasm
   Salicin [extracellular space] ⇌ Salicin [periplasm]

265. salicin transport via PEP:Pyr PTS, periplasmatic
   Phosphoenolpyruvate [cytosol] + Salicin [periplasm] → Pyruvate [cytosol] + Salicin 6-phosphate [cytosol]

266. D-glucitol diffusion extracellular to periplasm
   D-glucitol [extracellular space] ⇌ D-glucitol [periplasm]

267. D sorbitol transport via PEPPyr PTS, periplasmatic
   Phosphoenolpyruvate [cytosol] + D-glucitol [periplasm] → Pyruvate [cytosol] + D-Sorbitol 6-phosphate [cytosol]

268. D-serine diffusion extracellular to periplasm
   D-serine [extracellular space] ⇌ D-serine [periplasm]

269. d_Serine transport via proton symport, periplasmatic
   H+ [periplasm] + D-serine [periplasm] ⇌ H+ [cytosol] + D-serine [cytosol]

270. L-serine diffusion extracellular to periplasm
   L-serine [extracellular space] ⇌ L-serine [periplasm]

271. L-serine reversible transport via proton symport, periplasmatic
   H+ [periplasm] + L-serine [periplasm] ⇌ H+ [cytosol] + L-serine [cytosol]

272. sulfate diffusion extracellular to periplasm
   sulfate [extracellular space] ⇌ sulfate [periplasm]

273. sulfate transport in via proton symport, periplasmatic
   H+ [periplasm] + sulfate [periplasm] ⇌ H+ [cytosol] + sulfate [cytosol]

274. sulfate transport via ABC system, periplasmatic, EC 3.6.3.25
   ATP [cytosol] + H2O [cytosol] + sulfate [periplasm] → ADP [cytosol] + H+ [cytosol] + phosphate [cytosol] + sulfate [cytosol]

275. Spermidine diffusion extracellular to periplasm
   Spermidine [extracellular space] ⇌ Spermidine [periplasm]

276. spermidine transport via ABC system, periplasmatic, EC 3.6.3.31
   ATP [cytosol] + H2O [cytosol] + Spermidine [periplasm] → ADP [cytosol] + H+ [cytosol] + phosphate [cytosol] + Spermidine [cytosol]

277. Succinate diffusion extracellular to periplasm
   Succinate [extracellular space] ⇌ Succinate [periplasm]

278. succinate transport via proton symport (2 H), periplasmatic
   2 H+ [periplasm] + Succinate [periplasm] → 2 H+ [cytosol] + Succinate [cytosol]

279. Succinate transport via diffusion, periplasmatic
   Succinate [cytosol] ⇌ Succinate [periplasm]

280. Sucrose diffusion extracellular to periplasm
   Sucrose [extracellular space] ⇌ Sucrose [periplasm]

281. sucrose transport via PEP:Pyr PTS, periplasmatic
   Phosphoenolpyruvate [cytosol] + Sucrose [periplasm] → Pyruvate [cytosol] + Sucrose 6-phosphate [cytosol]

282. sulfoacetate diffusion extracellular to periplasm
   sulfoacetate [extracellular space] ⇌ sulfoacetate [periplasm]

283. sulfoacetate transport via ABC system, periplasmatic
   ATP [cytosol] + H2O [cytosol] + sulfoacetate [periplasm] → ADP [cytosol] + H+ [cytosol] + phosphate [cytosol] + sulfoacetate [cytosol]

284. Taurine diffusion extracellular to periplasm
   Taurine [extracellular space] ⇌ Taurine [periplasm]

285. taurine transport via ABC system, periplasmatic, EC 3.6.3.36
   ATP [cytosol] + H2O [cytosol] + Taurine [periplasm] → ADP [cytosol] + H+ [cytosol] + phosphate [cytosol] + Taurine [cytosol]

286. Thiamin diffusion extracellular to periplasm
   Thiamin [extracellular space] ⇌ Thiamin [periplasm]

287. Thiamine Transport in via Proton Antiport, periplasmatic
   H+ [cytosol] + Thiamin [periplasm] ⇌ H+ [periplasm] + Thiamin [cytosol]

288. Trehalose diffusion extracellular to periplasm
   Trehalose [extracellular space] ⇌ Trehalose [periplasm]

289. trehalose transport via PEP:Pyr PTS, periplasmatic, EC 2.7.1.69
   Phosphoenolpyruvate [cytosol] + Trehalose [periplasm] → Pyruvate [cytosol] + alpha,alpha-Trehalose 6-phosphate [cytosol]

290. L-tryptophan diffusion extracellular to periplasm
   L-tryptophan [extracellular space] ⇌ L-tryptophan [periplasm]

291. L-tryptophan reversible transport via proton symport, periplasmatic
   H+ [periplasm] + L-tryptophan [periplasm] ⇌ H+ [cytosol] + L-tryptophan [cytosol]

292. thiosulfate(2-) diffusion extracellular to periplasm
   thiosulfate(2-) [extracellular space] ⇌ thiosulfate(2-) [periplasm]

293. thiosulfate transport via ABC system, periplasmatic, EC 3.6.3.25
   ATP [cytosol] + H2O [cytosol] + thiosulfate(2-) [periplasm] → ADP [cytosol] + H+ [cytosol] + phosphate [cytosol] + thiosulfate(2-) [cytosol]

294. tetradecanoate (n-C14:0) diffusion extracellular to periplasm
   tetradecanoate (n-C14:0) [extracellular space] ⇌ tetradecanoate (n-C14:0) [periplasm]

295. Tetradecanoate transport via proton symport, periplasmatic
   H+ [periplasm] + tetradecanoate (n-C14:0) [periplasm] → H+ [cytosol] + tetradecanoate (n-C14:0) [cytosol]

296. L-tyrosine diffusion extracellular to periplasm
   L-tyrosine [extracellular space] ⇌ L-tyrosine [periplasm]

297. L-tyrosine reversible transport via proton symport, periplasmatic
   H+ [periplasm] + L-tyrosine [periplasm] ⇌ H+ [cytosol] + L-tyrosine [cytosol]

298. uracil diffusion extracellular to periplasm
   uracil [extracellular space] ⇌ uracil [periplasm]

299. uracil transport in via proton symport, periplasmatic
   H+ [periplasm] + uracil [periplasm] → H+ [cytosol] + uracil [cytosol]

300. L-valine diffusion extracellular to periplasm
   L-valine [extracellular space] ⇌ L-valine [periplasm]

301. L-valine reversible transport via proton symport, periplasmatic
   H+ [periplasm] + L-valine [periplasm] ⇌ H+ [cytosol] + L-valine [cytosol]

302. Xanthine diffusion extracellular to periplasm
   Xanthine [extracellular space] ⇌ Xanthine [periplasm]

303. xanthine transport in via proton symport, periplasmatic
   H+ [periplasm] + Xanthine [periplasm] → H+ [cytosol] + Xanthine [cytosol]